Metabolic pathways - Helcobacillus massiliensis (part 1 of 5)
KEGG pathway hmm01100
Organism: Helcobacillus massiliensis (Prokaryotes > Bacteria > Actinomycetota > Helcobacillus)
The steps and any description are KEGG's general ones. This genome's genes are matched to them by orthology.
Only part of this genome's gene assignments is listed here.
Class: Pathway map

## Citrate cycle (TCA cycle, Krebs cycle) (module M00009, complete in this genome)
1. Acetyl-CoA + Oxaloacetate <=> Citrate. Citrate + CoA <=> Acetyl-CoA + H2O + Oxaloacetate (R00351, EC 2.3.3.1). Catalysed by citrate synthase: R3I40_06835.
2. Citrate <=> Isocitrate. Citrate <=> cis-Aconitate + H2O (R01325, EC 4.2.1.3). Catalysed by aconitate hydratase: acnA (R3I40_04390). Then: Isocitrate <=> cis-Aconitate + H2O (R01900, EC 4.2.1.3). Catalysed by aconitate hydratase: acnA. Alternatively: Citrate <=> Isocitrate (R01324, EC 4.2.1.3). Catalysed by aconitate hydratase: acnA.
3. Isocitrate <=> 2-Oxoglutarate. Isocitrate + NADP+ <=> Oxalosuccinate + NADPH + H+ (R01899, EC 1.1.1.42). Catalysed by isocitrate dehydrogenase: R3I40_06885. Then: Oxalosuccinate <=> 2-Oxoglutarate + CO2 (R00268, EC 1.1.1.42). Catalysed by isocitrate dehydrogenase: R3I40_06885. Alternatively: Isocitrate + NADP+ <=> 2-Oxoglutarate + CO2 + NADPH + H+ (R00267, EC 1.1.1.42). Catalysed by isocitrate dehydrogenase: R3I40_06885.
4. 2-Oxoglutarate + Enzyme N6-(lipoyl)lysine => [Dihydrolipoyllysine-residue succinyltransferase] S-succinyldihydrolipoyllysine. 2-Oxoglutarate + Thiamin diphosphate <=> 3-Carboxy-1-hydroxypropyl-ThPP + CO2 (R00621, EC 1.2.4.2). Catalysed by multifunctional 2-oxoglutarate metabolism enzyme: R3I40_03145. Then: 3-Carboxy-1-hydroxypropyl-ThPP + Enzyme N6-(lipoyl)lysine <=> [Dihydrolipoyllysine-residue succinyltransferase] S-succinyldihydrolipoyllysine + Thiamin diphosphate (R03316, EC 1.2.4.2). Catalysed by multifunctional 2-oxoglutarate metabolism enzyme: R3I40_03145. Alternatively: 2-Oxoglutarate + Enzyme N6-(lipoyl)lysine <=> [Dihydrolipoyllysine-residue succinyltransferase] S-succinyldihydrolipoyllysine + CO2 (R01700, EC 1.2.4.2). Catalysed by multifunctional 2-oxoglutarate metabolism enzyme: R3I40_03145.
5. [Dihydrolipoyllysine-residue succinyltransferase] S-succinyldihydrolipoyllysine => Succinyl-CoA + Enzyme N6-(dihydrolipoyl)lysine. Succinyl-CoA + Enzyme N6-(dihydrolipoyl)lysine <=> CoA + [Dihydrolipoyllysine-residue succinyltransferase] S-succinyldihydrolipoyllysine (R02570, EC 2.3.1.61). Catalysed by multifunctional 2-oxoglutarate metabolism enzyme: R3I40_03145.
6. Enzyme N6-(dihydrolipoyl)lysine <=> Enzyme N6-(lipoyl)lysine. Enzyme N6-(dihydrolipoyl)lysine + NAD+ <=> Enzyme N6-(lipoyl)lysine + NADH + H+ (R07618, EC 1.8.1.4). Catalysed by dihydrolipoyl dehydrogenase: lpdA (R3I40_05230).
7. Succinyl-CoA <=> Succinate. ATP + Succinate + CoA <=> ADP + Orthophosphate + Succinyl-CoA (R00405, EC 6.2.1.5). Catalysed by succinyl-CoA synthetase alpha subunit: sucD (R3I40_07990); succinyl-CoA synthetase beta subunit: sucC (R3I40_07995).
8. Succinate <=> Fumarate. Quinone + Succinate <=> Hydroquinone + Fumarate (R02164, EC 1.3.5.1). Catalysed by succinate dehydrogenase flavoprotein subunit: sdhA (R3I40_02315); succinate dehydrogenase iron-sulfur subunit: R3I40_02310; succinate dehydrogenase cytochrome b subunit: sdhC (R3I40_02325); succinate dehydrogenase membrane anchor subunit: R3I40_02320.
9. Fumarate <=> (S)-Malate. (S)-Malate <=> Fumarate + H2O (R01082, EC 4.2.1.2). Catalysed by fumarate hydratase, class II: R3I40_07155.
10. (S)-Malate <=> Oxaloacetate. (S)-Malate + Quinone <=> Oxaloacetate + Hydroquinone (R00361, EC 1.1.5.4). Catalysed by malate dehydrogenase (quinone): R3I40_06150.

## Valine/isoleucine biosynthesis, pyruvate => valine / 2-oxobutanoate => isoleucine (module M00019, complete in this genome)
1. Pyruvate <=> (S)-2-Acetolactate. (S)-2-Acetolactate + CO2 <=> 2 Pyruvate (R00226, EC 2.2.1.6). Catalysed by acetolactate synthase I/II/III large subunit: R3I40_03440; acetolactate synthase I/III small subunit: ilvN (R3I40_03445).
2. (S)-2-Acetolactate <=> 3-Hydroxy-3-methyl-2-oxobutanoic acid (R05071, EC 1.1.1.86). Catalysed by ketol-acid reductoisomerase: ilvC (R3I40_03450).
3. 3-Hydroxy-3-methyl-2-oxobutanoic acid => (R)-2,3-Dihydroxy-3-methylbutanoate. (R)-2,3-Dihydroxy-3-methylbutanoate + NADP+ <=> 3-Hydroxy-3-methyl-2-oxobutanoic acid + NADPH + H+ (R04440, EC 1.1.1.86). Catalysed by ketol-acid reductoisomerase: ilvC.
  Alternative to steps 2-3: (S)-2-Acetolactate => (R)-2,3-Dihydroxy-3-methylbutanoate. (R)-2,3-Dihydroxy-3-methylbutanoate + NADP+ <=> (S)-2-Acetolactate + NADPH + H+ (R04439, EC 1.1.1.86). Catalysed by ketol-acid reductoisomerase: ilvC.
4. (R)-2,3-Dihydroxy-3-methylbutanoate <=> 3-Methyl-2-oxobutanoic acid. (R)-2,3-Dihydroxy-3-methylbutanoate <=> 3-Methyl-2-oxobutanoic acid + H2O (R04441, EC 4.2.1.9). Catalysed by dihydroxy-acid dehydratase: ilvD (R3I40_03435).
5. 3-Methyl-2-oxobutanoic acid <=> L-Valine. L-Valine + 2-Oxoglutarate <=> 3-Methyl-2-oxobutanoic acid + L-Glutamate (R01214, EC 2.6.1.42). Catalysed by branched-chain amino acid aminotransferase: R3I40_03470.
6. New starting compound: 2-Oxobutanoate <=> (S)-2-Aceto-2-hydroxybutanoate. Pyruvate + 2-Oxobutanoate <=> (S)-2-Aceto-2-hydroxybutanoate + CO2 (R08648, EC 2.2.1.6). Catalysed by acetolactate synthase I/II/III large subunit: R3I40_03440; acetolactate synthase I/III small subunit: ilvN.
7. (S)-2-Aceto-2-hydroxybutanoate <=> (R)-3-Hydroxy-3-methyl-2-oxopentanoate (R05069, EC 1.1.1.86). Catalysed by ketol-acid reductoisomerase: ilvC.
8. (R)-3-Hydroxy-3-methyl-2-oxopentanoate => (R)-2,3-Dihydroxy-3-methylpentanoate. (R)-2,3-Dihydroxy-3-methylpentanoate + NADP+ <=> (R)-3-Hydroxy-3-methyl-2-oxopentanoate + NADPH + H+ (R05068, EC 1.1.1.86). Catalysed by ketol-acid reductoisomerase: ilvC.
9. (R)-2,3-Dihydroxy-3-methylpentanoate <=> (S)-3-Methyl-2-oxopentanoic acid. (R)-2,3-Dihydroxy-3-methylpentanoate <=> (S)-3-Methyl-2-oxopentanoic acid + H2O (R05070, EC 4.2.1.9). Catalysed by dihydroxy-acid dehydratase: ilvD.
10. (S)-3-Methyl-2-oxopentanoic acid <=> L-Isoleucine. L-Isoleucine + 2-Oxoglutarate <=> (S)-3-Methyl-2-oxopentanoic acid + L-Glutamate (R02199, EC 2.6.1.42). Catalysed by branched-chain amino acid aminotransferase: R3I40_03470.

## De novo purine biosynthesis, PRPP + glutamine => IMP (module M00048, complete in this genome)
1. 5-Phospho-alpha-D-ribose 1-diphosphate + L-Glutamine <=> 5-Phosphoribosylamine. 5-Phosphoribosylamine + Diphosphate + L-Glutamate <=> L-Glutamine + 5-Phospho-alpha-D-ribose 1-diphosphate + H2O (R01072, EC 2.4.2.14). Catalysed by amidophosphoribosyltransferase: purF (R3I40_08075).
2. 5-Phosphoribosylamine <=> 5'-Phosphoribosylglycinamide. ATP + 5-Phosphoribosylamine + Glycine <=> ADP + Orthophosphate + 5'-Phosphoribosylglycinamide (R04144, EC 6.3.4.13). Catalysed by phosphoribosylamine---glycine ligase: purD (R3I40_07280).
3. 5'-Phosphoribosylglycinamide <=> 5'-Phosphoribosyl-N-formylglycinamide. 10-Formyltetrahydrofolate + 5'-Phosphoribosylglycinamide <=> Tetrahydrofolate + 5'-Phosphoribosyl-N-formylglycinamide (R04325, EC 2.1.2.2). Catalysed by phosphoribosylglycinamide formyltransferase 1: purN (R3I40_07745).
4. 5'-Phosphoribosyl-N-formylglycinamide <=> 2-(Formamido)-N1-(5'-phosphoribosyl)acetamidine. ATP + 5'-Phosphoribosyl-N-formylglycinamide + L-Glutamine + H2O <=> ADP + Orthophosphate + 2-(Formamido)-N1-(5'-phosphoribosyl)acetamidine + L-Glutamate (R04463, EC 6.3.5.3). Catalysed by phosphoribosylformylglycinamidine synthase subunit PurS: purS (R3I40_07325); phosphoribosylformylglycinamidine synthase subunit PurQ / glutaminase: purQ (R3I40_07330); phosphoribosylformylglycinamidine synthase subunit PurL: purL (R3I40_07410).
5. 2-(Formamido)-N1-(5'-phosphoribosyl)acetamidine <=> Aminoimidazole ribotide. ATP + 2-(Formamido)-N1-(5'-phosphoribosyl)acetamidine <=> ADP + Orthophosphate + Aminoimidazole ribotide (R04208, EC 6.3.3.1). Catalysed by phosphoribosylformylglycinamidine cyclo-ligase: purM (R3I40_08070).
6. Aminoimidazole ribotide <=> 5-Carboxyamino-1-(5-phospho-D-ribosyl)imidazole. ATP + Aminoimidazole ribotide + HCO3- <=> ADP + Orthophosphate + 5-Carboxyamino-1-(5-phospho-D-ribosyl)imidazole (R07404, EC 6.3.4.18). Catalysed by 5-(carboxyamino)imidazole ribonucleotide synthase: R3I40_02435.
7. 5-Carboxyamino-1-(5-phospho-D-ribosyl)imidazole <=> 1-(5-Phospho-D-ribosyl)-5-amino-4-imidazolecarboxylate (R07405, EC 5.4.99.18). Catalysed by 5-(carboxyamino)imidazole ribonucleotide mutase: purE (R3I40_02440).
8. 1-(5-Phospho-D-ribosyl)-5-amino-4-imidazolecarboxylate <=> 1-(5'-Phosphoribosyl)-5-amino-4-(N-succinocarboxamide)-imidazole. ATP + 1-(5-Phospho-D-ribosyl)-5-amino-4-imidazolecarboxylate + L-Aspartate <=> ADP + Orthophosphate + 1-(5'-Phosphoribosyl)-5-amino-4-(N-succinocarboxamide)-imidazole (R04591, EC 6.3.2.6). Catalysed by phosphoribosylaminoimidazole-succinocarboxamide synthase: R3I40_07285.
9. 1-(5'-Phosphoribosyl)-5-amino-4-(N-succinocarboxamide)-imidazole <=> 1-(5'-Phosphoribosyl)-5-amino-4-imidazolecarboxamide. 1-(5'-Phosphoribosyl)-5-amino-4-(N-succinocarboxamide)-imidazole <=> Fumarate + 1-(5'-Phosphoribosyl)-5-amino-4-imidazolecarboxamide (R04559, EC 4.3.2.2). Catalysed by adenylosuccinate lyase: purB (R3I40_00530).
10. 1-(5'-Phosphoribosyl)-5-amino-4-imidazolecarboxamide <=> 1-(5'-Phosphoribosyl)-5-formamido-4-imidazolecarboxamide. 10-Formyltetrahydrofolate + 1-(5'-Phosphoribosyl)-5-amino-4-imidazolecarboxamide <=> Tetrahydrofolate + 1-(5'-Phosphoribosyl)-5-formamido-4-imidazolecarboxamide (R04560, EC 2.1.2.3). Catalysed by phosphoribosylaminoimidazolecarboxamide formyltransferase / IMP cyclohydrolase: purH (R3I40_07740).
11. 1-(5'-Phosphoribosyl)-5-formamido-4-imidazolecarboxamide <=> IMP. IMP + H2O <=> 1-(5'-Phosphoribosyl)-5-formamido-4-imidazolecarboxamide (R01127, EC 3.5.4.10). Catalysed by phosphoribosylaminoimidazolecarboxamide formyltransferase / IMP cyclohydrolase: purH.

## Histidine biosynthesis, PRPP => histidine (module M00026, complete in this genome)
1. 5-Phospho-alpha-D-ribose 1-diphosphate <=> 1-(5-Phospho-D-ribosyl)-ATP. 1-(5-Phospho-D-ribosyl)-ATP + Diphosphate <=> ATP + 5-Phospho-alpha-D-ribose 1-diphosphate (R01071, EC 2.4.2.17). Catalysed by ATP phosphoribosyltransferase: hisG (R3I40_05025).
2. 1-(5-Phospho-D-ribosyl)-ATP <=> Phosphoribosyl-AMP. 1-(5-Phospho-D-ribosyl)-ATP + H2O <=> Phosphoribosyl-AMP + Diphosphate (R04035, EC 3.6.1.31). Catalysed by phosphoribosyl-ATP pyrophosphohydrolase: R3I40_05030.
3. Phosphoribosyl-AMP <=> 5-(5-Phospho-D-ribosylaminoformimino)-1-(5-phosphoribosyl)-imidazole-4-carboxamide. Phosphoribosyl-AMP + H2O <=> 5-(5-Phospho-D-ribosylaminoformimino)-1-(5-phosphoribosyl)-imidazole-4-carboxamide (R04037, EC 3.5.4.19). Catalysed by phosphoribosyl-AMP cyclohydrolase: hisI (R3I40_04540).
4. 5-(5-Phospho-D-ribosylaminoformimino)-1-(5-phosphoribosyl)-imidazole-4-carboxamide <=> N-(5'-Phospho-D-1'-ribulosylformimino)-5-amino-1-(5''-phospho-D-ribosyl)-4-imidazolecarboxamide (R04640, EC 5.3.1.16). Catalysed by phosphoribosyl isomerase A: priA (R3I40_01930).
5. N-(5'-Phospho-D-1'-ribulosylformimino)-5-amino-1-(5''-phospho-D-ribosyl)-4-imidazolecarboxamide <=> D-erythro-1-(Imidazol-4-yl)glycerol 3-phosphate. N-(5'-Phospho-D-1'-ribulosylformimino)-5-amino-1-(5''-phospho-D-ribosyl)-4-imidazolecarboxamide + L-Glutamine <=> D-erythro-1-(Imidazol-4-yl)glycerol 3-phosphate + 1-(5'-Phosphoribosyl)-5-amino-4-imidazolecarboxamide + L-Glutamate (R04558, EC 4.3.2.10). Catalysed by imidazole glycerol-phosphate synthase subunit HisF: hisF (R3I40_04305); imidazole glycerol-phosphate synthase subunit HisH: hisH (R3I40_01920).
6. D-erythro-1-(Imidazol-4-yl)glycerol 3-phosphate <=> 3-(Imidazol-4-yl)-2-oxopropyl phosphate. D-erythro-1-(Imidazol-4-yl)glycerol 3-phosphate <=> 3-(Imidazol-4-yl)-2-oxopropyl phosphate + H2O (R03457, EC 4.2.1.19). Catalysed by imidazoleglycerol-phosphate dehydratase: hisB (R3I40_01910).
7. 3-(Imidazol-4-yl)-2-oxopropyl phosphate <=> L-Histidinol phosphate. L-Histidinol phosphate + 2-Oxoglutarate <=> 3-(Imidazol-4-yl)-2-oxopropyl phosphate + L-Glutamate (R03243, EC 2.6.1.9). Catalysed by histidinol-phosphate aminotransferase: R3I40_00535, R3I40_01905.
8. L-Histidinol phosphate <=> L-Histidinol. L-Histidinol phosphate + H2O <=> L-Histidinol + Orthophosphate (R03013, EC 3.1.3.15). Catalysed by histidinol-phosphatase: R3I40_03110.
9. L-Histidinol <=> L-Histidinal. L-Histidinol + NAD+ <=> L-Histidinal + NADH + H+ (R03012, EC 1.1.1.23). Catalysed by histidinol dehydrogenase: hisD (R3I40_01890).
10. L-Histidinal <=> L-Histidine. L-Histidinal + H2O + NAD+ <=> L-Histidine + NADH + H+ (R01163, EC 1.1.1.23). Catalysed by histidinol dehydrogenase: hisD.

## Glycolysis (Embden-Meyerhof pathway), glucose => pyruvate (module M00001, complete in this genome)
1. alpha-D-Glucose <=> alpha-D-Glucose 6-phosphate. Polyphosphate + alpha-D-Glucose <=> Polyphosphate + alpha-D-Glucose 6-phosphate (R02189, EC 2.7.1.63). Catalysed by polyphosphate glucokinase: R3I40_05315.
2. alpha-D-Glucose 6-phosphate <=> D-Fructose 6-phosphate (R13199, EC 5.3.1.9). Catalysed by glucose-6-phosphate isomerase: pgi (R3I40_06875).
3. D-Fructose 6-phosphate <=> D-Fructose 1,6-bisphosphate. ATP + D-Fructose 6-phosphate <=> ADP + D-Fructose 1,6-bisphosphate (R00756, EC 2.7.1.11). Catalysed by ATP-dependent phosphofructokinase / diphosphate-dependent phosphofructokinase: R3I40_06880.
4. D-Fructose 1,6-bisphosphate <=> Glycerone phosphate + D-Glyceraldehyde 3-phosphate (R01068, EC 4.1.2.13). Catalysed by fructose-bisphosphate aldolase, class II: fbaA (R3I40_00405).
5. Glycerone phosphate <=> D-Glyceraldehyde 3-phosphate. D-Glyceraldehyde 3-phosphate <=> Glycerone phosphate (R01015, EC 5.3.1.1). Catalysed by triosephosphate isomerase (TIM): tpiA (R3I40_04690).
6. D-Glyceraldehyde 3-phosphate <=> 3-Phospho-D-glyceroyl phosphate. D-Glyceraldehyde 3-phosphate + Orthophosphate + NAD+ <=> 3-Phospho-D-glyceroyl phosphate + NADH + H+ (R01061, EC 1.2.1.12). Catalysed by glyceraldehyde 3-phosphate dehydrogenase (phosphorylating): gap (R3I40_04680), R3I40_05630.
7. 3-Phospho-D-glyceroyl phosphate <=> 3-Phospho-D-glycerate. ATP + 3-Phospho-D-glycerate <=> ADP + 3-Phospho-D-glyceroyl phosphate (R01512, EC 2.7.2.3). Catalysed by phosphoglycerate kinase: R3I40_04685.
8. 3-Phospho-D-glycerate <=> 2-Phospho-D-glycerate. 2-Phospho-D-glycerate <=> 3-Phospho-D-glycerate (R01518, EC 5.4.2.11). Catalysed by 2,3-bisphosphoglycerate-dependent phosphoglycerate mutase: R3I40_08125.
9. 2-Phospho-D-glycerate <=> Phosphoenolpyruvate. 2-Phospho-D-glycerate <=> Phosphoenolpyruvate + H2O (R00658, EC 4.2.1.11). Catalysed by enolase 1/2/3: eno (R3I40_05950).
10. Phosphoenolpyruvate <=> Pyruvate. ATP + Pyruvate <=> ADP + Phosphoenolpyruvate (R00200, EC 2.7.1.40). Catalysed by pyruvate kinase: pyk (R3I40_04580).

## Deoxyribonucleotide biosynthesis, ADP/GDP/CDP/UDP => dATP/dGTP/dCTP/dUTP (module M00053, complete in this genome)
1. ADP <=> dADP. dADP + Thioredoxin disulfide + H2O <=> Thioredoxin + ADP (R02017, EC 1.17.4.1). Catalysed by ribonucleoside-diphosphate reductase alpha chain: nrdE (R3I40_00780); ribonucleoside-diphosphate reductase beta chain: nrdF (R3I40_00785), nrdF (R3I40_00940).
2. dADP <=> dATP. ATP + dADP <=> ADP + dATP (R01137, EC 2.7.4.6). Catalysed by nucleoside-diphosphate kinase: ndk (R3I40_01390).
3. New starting compound: GDP <=> dGDP. dGDP + Thioredoxin disulfide + H2O <=> GDP + Thioredoxin (R02019, EC 1.17.4.1). Catalysed by ribonucleoside-diphosphate reductase alpha chain: nrdE; ribonucleoside-diphosphate reductase beta chain: nrdF.
4. dGDP <=> dGTP. ATP + dGDP <=> ADP + dGTP (R01857, EC 2.7.4.6). Catalysed by nucleoside-diphosphate kinase: ndk.
5. New starting compound: CDP <=> dCDP. dCDP + Thioredoxin disulfide + H2O <=> Thioredoxin + CDP (R02024, EC 1.17.4.1). Catalysed by ribonucleoside-diphosphate reductase alpha chain: nrdE; ribonucleoside-diphosphate reductase beta chain: nrdF.
6. dCDP <=> dCTP. ATP + dCDP <=> ADP + dCTP (R02326, EC 2.7.4.6). Catalysed by nucleoside-diphosphate kinase: ndk.
7. New starting compound: UDP <=> dUDP. dUDP + Thioredoxin disulfide + H2O <=> Thioredoxin + UDP (R02018, EC 1.17.4.1). Catalysed by ribonucleoside-diphosphate reductase alpha chain: nrdE; ribonucleoside-diphosphate reductase beta chain: nrdF.
8. dUDP <=> dUTP. ATP + dUDP <=> ADP + dUTP (R02331, EC 2.7.4.6). Catalysed by nucleoside-diphosphate kinase: ndk.

## UDP-MurNAc biosynthesis, Fru-6P => UDP-MurNAc (module M00995, complete in this genome)
1. D-Fructose 6-phosphate <=> D-Glucosamine 6-phosphate. L-Glutamine + D-Fructose 6-phosphate <=> L-Glutamate + D-Glucosamine 6-phosphate (R00768, EC 2.6.1.16). Catalysed by glutamine---fructose-6-phosphate transaminase (isomerizing): glmS (R3I40_07240).
2. D-Glucosamine 6-phosphate <=> alpha-D-Glucosamine 1-phosphate. alpha-D-Glucosamine 1-phosphate <=> D-Glucosamine 6-phosphate (R02060, EC 5.4.2.10). Catalysed by phosphoglucosamine mutase: glmM (R3I40_07255).
3. alpha-D-Glucosamine 1-phosphate <=> N-Acetyl-alpha-D-glucosamine 1-phosphate. Acetyl-CoA + alpha-D-Glucosamine 1-phosphate <=> CoA + N-Acetyl-alpha-D-glucosamine 1-phosphate (R05332, EC 2.3.1.157). Catalysed by bifunctional UDP-N-acetylglucosamine pyrophosphorylase / glucosamine-1-phosphate N-acetyltransferase: glmU (R3I40_05985).
4. N-Acetyl-alpha-D-glucosamine 1-phosphate <=> UDP-N-acetyl-alpha-D-glucosamine. UTP + N-Acetyl-alpha-D-glucosamine 1-phosphate <=> Diphosphate + UDP-N-acetyl-alpha-D-glucosamine (R00416, EC 2.7.7.23). Catalysed by bifunctional UDP-N-acetylglucosamine pyrophosphorylase / glucosamine-1-phosphate N-acetyltransferase: glmU.
5. UDP-N-acetyl-alpha-D-glucosamine <=> UDP-N-acetyl-3-(1-carboxyvinyl)-D-glucosamine. Phosphoenolpyruvate + UDP-N-acetyl-alpha-D-glucosamine <=> UDP-N-acetyl-3-(1-carboxyvinyl)-D-glucosamine + Orthophosphate (R00660, EC 2.5.1.7). Catalysed by UDP-N-acetylglucosamine 1-carboxyvinyltransferase: murA (R3I40_03550).
6. UDP-N-acetyl-3-(1-carboxyvinyl)-D-glucosamine <=> UDP-N-acetylmuramate. UDP-N-acetylmuramate + NAD+ <=> UDP-N-acetyl-3-(1-carboxyvinyl)-D-glucosamine + NADH + H+ (R03191, EC 1.3.1.98). Catalysed by UDP-N-acetylmuramate dehydrogenase: R3I40_02280. Alternatively: UDP-N-acetylmuramate + NADP+ <=> UDP-N-acetyl-3-(1-carboxyvinyl)-D-glucosamine + NADPH + H+ (R03192, EC 1.3.1.98). Catalysed by UDP-N-acetylmuramate dehydrogenase: R3I40_02280.

## Ornithine biosynthesis, glutamate => ornithine (module M00028, complete in this genome)
1. L-Glutamate <=> N-Acetyl-L-glutamate. Acetyl-CoA + L-Glutamate <=> CoA + N-Acetyl-L-glutamate (R00259, EC 2.3.1.1). Catalysed by glutamate N-acetyltransferase / amino-acid N-acetyltransferase: argJ (R3I40_02145).
2. N-Acetyl-L-glutamate <=> N-Acetyl-L-glutamate 5-phosphate. ATP + N-Acetyl-L-glutamate <=> ADP + N-Acetyl-L-glutamate 5-phosphate (R02649, EC 2.7.2.8). Catalysed by acetylglutamate kinase: argB (R3I40_02150).
3. N-Acetyl-L-glutamate 5-phosphate <=> N-Acetyl-L-glutamate 5-semialdehyde. N-Acetyl-L-glutamate 5-semialdehyde + Orthophosphate + NADP+ <=> N-Acetyl-L-glutamate 5-phosphate + NADPH + H+ (R03443, EC 1.2.1.38). Catalysed by N-acetyl-gamma-glutamyl-phosphate reductase: argC (R3I40_02140).
4. N-Acetyl-L-glutamate 5-semialdehyde <=> N-Acetylornithine. N-Acetylornithine + 2-Oxoglutarate <=> N-Acetyl-L-glutamate 5-semialdehyde + L-Glutamate (R02283, EC 2.6.1.11). Catalysed by acetylornithine/N-succinyldiaminopimelate aminotransferase: R3I40_02155.
5. N-Acetylornithine <=> L-Ornithine. N-Acetylornithine + H2O <=> Acetate + L-Ornithine (R00669, EC 3.5.1.16). Catalysed by acetylornithine deacetylase: R3I40_10890. Alternatively: N-Acetylornithine + L-Glutamate <=> L-Ornithine + N-Acetyl-L-glutamate (R02282, EC 2.3.1.35). Catalysed by glutamate N-acetyltransferase / amino-acid N-acetyltransferase: argJ.

## Pyrimidine deoxyribonucleotide biosynthesis, UDP => dTTP (module M00938, complete in this genome)
1. UDP <=> dUDP. Reaction R02018 (nrdE, nrdF), as in step 7 of module M00053.
2. dUDP <=> dUTP. Reaction R02331 (ndk), as in step 8 of module M00053.
3. dUTP <=> dUMP. dUTP + H2O <=> dUMP + Diphosphate (R02100, EC 3.6.1.23). Catalysed by dUTP diphosphatase: dut (R3I40_04350).
4. dUMP <=> dTMP. 5,10-Methylenetetrahydrofolate + dUMP + NADPH + H+ <=> Tetrahydrofolate + dTMP + NADP+ (R06613, EC 2.1.1.148). Catalysed by thymidylate synthase (FAD): thyX (R3I40_01645).
5. dTMP <=> dTDP. ATP + dTMP <=> ADP + dTDP (R02094, EC 2.7.4.9). Catalysed by dTMP kinase: tmk (R3I40_00295).
6. dTDP <=> dTTP. ATP + dTDP <=> ADP + dTTP (R02093, EC 2.7.4.6). Catalysed by nucleoside-diphosphate kinase: ndk.

## Ornithine-ammonia cycle (module M00978, complete in this genome)
1. Ammonia <=> L-Glutamine. ATP + L-Glutamate + Ammonia <=> ADP + Orthophosphate + L-Glutamine (R00253, EC 6.3.1.2). Catalysed by glutamine synthetase: glnA (R3I40_05265), R3I40_05295, R3I40_08845.
2. L-Glutamine <=> Carbamoyl phosphate. 2 ATP + L-Glutamine + HCO3- + H2O <=> 2 ADP + Orthophosphate + L-Glutamate + Carbamoyl phosphate (R00575, EC 6.3.5.5). Catalysed by carbamoyl-phosphate synthase large subunit: carB (R3I40_04505); carbamoyl-phosphate synthase small subunit: carA (R3I40_04500).
3. Carbamoyl phosphate <=> L-Citrulline. Carbamoyl phosphate + L-Ornithine <=> Orthophosphate + L-Citrulline (R01398, EC 2.1.3.3). Catalysed by ornithine carbamoyltransferase: argF (R3I40_02160).
4. L-Citrulline <=> N-(L-Arginino)succinate. ATP + L-Citrulline + L-Aspartate <=> AMP + Diphosphate + N-(L-Arginino)succinate (R01954, EC 6.3.4.5). Catalysed by argininosuccinate synthase: R3I40_02170.
5. N-(L-Arginino)succinate <=> L-Arginine. N-(L-Arginino)succinate <=> Fumarate + L-Arginine (R01086, EC 4.3.2.1). Catalysed by argininosuccinate lyase: argH (R3I40_02175).
6. L-Arginine <=> CO2 + Ammonia. L-Arginine + 2 H2O <=> L-Ornithine + CO2 + 2 Ammonia (R13308, EC 3.5.3.27). Catalysed by arginine dihydrolase: R3I40_08435.

## Guanine ribonucleotide biosynthesis, IMP => GDP,GTP (module M00050, complete in this genome)
1. IMP <=> Xanthosine 5'-phosphate. IMP + NAD+ + H2O <=> Xanthosine 5'-phosphate + NADH + H+ (R01130, EC 1.1.1.205). Catalysed by IMP dehydrogenase: R3I40_08190, guaB (R3I40_08215).
2. Xanthosine 5'-phosphate <=> GMP. ATP + Xanthosine 5'-phosphate + Ammonia <=> AMP + Diphosphate + GMP (R01230, EC 6.3.5.2). Catalysed by GMP synthase (glutamine-hydrolysing): R3I40_00415, guaA (R3I40_08165). Alternatively: ATP + Xanthosine 5'-phosphate + L-Glutamine + H2O <=> AMP + Diphosphate + GMP + L-Glutamate (R01231, EC 6.3.5.2). Catalysed by GMP synthase (glutamine-hydrolysing): R3I40_00415, guaA.
3. GMP <=> GDP. ATP + GMP <=> ADP + GDP (R00332, EC 2.7.4.8). Catalysed by guanylate kinase: gmk (R3I40_04520).
4. GDP <=> GTP. ATP + GDP <=> ADP + GTP (R00330, EC 2.7.4.6). Catalysed by nucleoside-diphosphate kinase: ndk.

## Pentose phosphate pathway, non-oxidative phase, fructose-6P => ribose-5P (module M00007, complete in this genome)
1. D-Fructose 6-phosphate + D-Glyceraldehyde 3-phosphate <=> D-Erythrose 4-phosphate + D-Xylulose 5-phosphate (R01067, EC 2.2.1.1). Catalysed by transketolase: tkt (R3I40_04745).
2. D-Erythrose 4-phosphate + D-Fructose 6-phosphate <=> Sedoheptulose 7-phosphate + D-Glyceraldehyde 3-phosphate. Sedoheptulose 7-phosphate + D-Glyceraldehyde 3-phosphate <=> D-Erythrose 4-phosphate + D-Fructose 6-phosphate (R08575, EC 2.2.1.2). Catalysed by transaldolase: tal (R3I40_04740).
3. Sedoheptulose 7-phosphate + D-Glyceraldehyde 3-phosphate <=> D-Ribose 5-phosphate + D-Xylulose 5-phosphate (R01641, EC 2.2.1.1). Catalysed by transketolase: tkt.
4. D-Xylulose 5-phosphate <=> D-Ribulose 5-phosphate. D-Ribulose 5-phosphate <=> D-Xylulose 5-phosphate (R01529, EC 5.1.3.1). Catalysed by ribulose-phosphate 3-epimerase: rpe (R3I40_05040).
5. D-Ribulose 5-phosphate <=> D-Ribose 5-phosphate. D-Ribose 5-phosphate <=> D-Ribulose 5-phosphate (R01056, EC 5.3.1.6). Catalysed by ribose 5-phosphate isomerase B: R3I40_06600, R3I40_09180.

## Coenzyme A biosynthesis, pantothenate => CoA (module M00120, complete in this genome)
1. Pantothenate <=> D-4'-Phosphopantothenate. ATP + Pantothenate <=> ADP + D-4'-Phosphopantothenate (R03018, EC 2.7.1.33). Catalysed by type I pantothenate kinase: coaA (R3I40_07245).
2. D-4'-Phosphopantothenate <=> (R)-4'-Phosphopantothenoyl-L-cysteine. CTP + D-4'-Phosphopantothenate + L-Cysteine <=> CMP + Diphosphate + (R)-4'-Phosphopantothenoyl-L-cysteine (R04231, EC 6.3.2.5). Catalysed by phosphopantothenoylcysteine decarboxylase / phosphopantothenate---cysteine ligase: coaBC (R3I40_04530).
3. (R)-4'-Phosphopantothenoyl-L-cysteine <=> Pantetheine 4'-phosphate. (R)-4'-Phosphopantothenoyl-L-cysteine <=> Pantetheine 4'-phosphate + CO2 (R03269, EC 4.1.1.36). Catalysed by phosphopantothenoylcysteine decarboxylase / phosphopantothenate---cysteine ligase: coaBC.
4. Pantetheine 4'-phosphate <=> Dephospho-CoA. ATP + Pantetheine 4'-phosphate <=> Diphosphate + Dephospho-CoA (R03035, EC 2.7.7.3). Catalysed by pantetheine-phosphate adenylyltransferase: coaD (R3I40_03605).
5. Dephospho-CoA <=> CoA. ATP + Dephospho-CoA <=> ADP + CoA (R00130, EC 2.7.1.24). Catalysed by dephospho-CoA kinase: coaE (R3I40_04635).

## Adenine ribonucleotide biosynthesis, IMP => ADP,ATP (module M00049, complete in this genome)
1. IMP <=> N6-(1,2-Dicarboxyethyl)-AMP. GTP + IMP + L-Aspartate <=> GDP + Orthophosphate + N6-(1,2-Dicarboxyethyl)-AMP (R01135, EC 6.3.4.4). Catalysed by adenylosuccinate synthase: R3I40_08095.
2. N6-(1,2-Dicarboxyethyl)-AMP <=> AMP. N6-(1,2-Dicarboxyethyl)-AMP <=> Fumarate + AMP (R01083, EC 4.3.2.2). Catalysed by adenylosuccinate lyase: purB.
3. AMP <=> ADP. ATP + AMP <=> 2 ADP (R00127, EC 2.7.4.3). Catalysed by adenylate kinase: R3I40_07465.
4. ADP <=> ATP. ATP + NDP <=> ADP + Nucleoside triphosphate (R00331, EC 2.7.4.6). Catalysed by nucleoside-diphosphate kinase: ndk.

## C1-unit interconversion, prokaryotes (module M00140, complete in this genome)
1. Tetrahydrofolate <=> 5,10-Methylenetetrahydrofolate. 5,10-Methylenetetrahydrofolate + Glycine + H2O <=> Tetrahydrofolate + L-Serine (R00945, EC 2.1.2.1). Catalysed by glycine hydroxymethyltransferase: glyA (R3I40_02285).
2. 5,10-Methylenetetrahydrofolate <=> 5,10-Methenyltetrahydrofolate. 5,10-Methylenetetrahydrofolate + NADP+ <=> 5,10-Methenyltetrahydrofolate + NADPH (R01220, EC 1.5.1.5). Catalysed by methylenetetrahydrofolate dehydrogenase (NADP+) / methenyltetrahydrofolate cyclohydrolase: R3I40_02290.
3. 5,10-Methenyltetrahydrofolate <=> 10-Formyltetrahydrofolate. 5,10-Methenyltetrahydrofolate + H2O <=> 10-Formyltetrahydrofolate + H+ (R01655, EC 3.5.4.9). Catalysed by methylenetetrahydrofolate dehydrogenase (NADP+) / methenyltetrahydrofolate cyclohydrolase: R3I40_02290.
4. 10-Formyltetrahydrofolate <=> Tetrahydrofolate. Tetrahydrofolate + Formate + ATP <=> ADP + Orthophosphate + 10-Formyltetrahydrofolate (R00943, EC 6.3.4.3). Catalysed by formate--tetrahydrofolate ligase: R3I40_00655.

## Histidine degradation, histidine => N-formiminoglutamate => glutamate (module M00045, complete in this genome)
1. L-Histidine <=> Urocanate. L-Histidine <=> Urocanate + Ammonia (R01168, EC 4.3.1.3). Catalysed by histidine ammonia-lyase: hutH (R3I40_09735).
2. Urocanate <=> 4-Imidazolone-5-propanoate. 4-Imidazolone-5-propanoate <=> Urocanate + H2O (R02914, EC 4.2.1.49). Catalysed by urocanate hydratase: hutU (R3I40_09865).
3. 4-Imidazolone-5-propanoate <=> N-Formimino-L-glutamate. 4-Imidazolone-5-propanoate + H2O <=> N-Formimino-L-glutamate (R02288, EC 3.5.2.7). Catalysed by imidazolonepropionase: R3I40_09855.
4. N-Formimino-L-glutamate <=> N-Formyl-L-glutamate. Reaction R02286.
5. N-Formyl-L-glutamate <=> L-Glutamate. Reaction R00525.
  Alternative to steps 4-5: N-Formimino-L-glutamate <=> L-Glutamate. N-Formimino-L-glutamate + H2O <=> L-Glutamate + Formamide (R02285, EC 3.5.3.8). Catalysed by formiminoglutamase: R3I40_09875.

## Glycine cleavage system (module M00621, complete in this genome)
1. Glycine + Lipoylprotein <=> [Protein]-S8-aminomethyldihydrolipoyllysine + CO2 (R03425, EC 1.4.4.2). Catalysed by glycine cleavage system P protein (glycine dehydrogenase): gcvP (R3I40_06390).
2. [Protein]-S8-aminomethyldihydrolipoyllysine + Tetrahydrofolate <=> Dihydrolipoylprotein + 5,10-Methylenetetrahydrofolate + Ammonia (R04125, EC 2.1.2.10). Catalysed by glycine cleavage system T protein (aminomethyltransferase): gcvT (R3I40_06400).
3. Dihydrolipoylprotein <=> Lipoylprotein. Dihydrolipoylprotein + NAD+ <=> Lipoylprotein + NADH + H+ (R03815, EC 1.8.1.4). Catalysed by dihydrolipoyl dehydrogenase: lpdA.
4. From the substrate of step 2: Glycine + Tetrahydrofolate <=> Ammonia + 5,10-Methylenetetrahydrofolate. Glycine + Tetrahydrofolate + NAD+ <=> 5,10-Methylenetetrahydrofolate + Ammonia + CO2 + NADH + H+ (R01221, EC 1.4.1.27). Catalysed by glycine cleavage system P protein (glycine dehydrogenase): gcvP; dihydrolipoyl dehydrogenase: lpdA; glycine cleavage system T protein (aminomethyltransferase): gcvT; glycine cleavage system H protein: gcvH (R3I40_06395).

## Leucine biosynthesis, 2-oxoisovalerate => 2-oxoisocaproate (module M00432, complete in this genome)
1. 3-Methyl-2-oxobutanoic acid + Acetyl-CoA <=> alpha-Isopropylmalate. alpha-Isopropylmalate + CoA <=> Acetyl-CoA + 3-Methyl-2-oxobutanoic acid + H2O (R01213, EC 2.3.3.13). Catalysed by 2-isopropylmalate synthase: cimA (R3I40_03475), leuA (R3I40_05490).
2. alpha-Isopropylmalate => (2R,3S)-3-Isopropylmalate. alpha-Isopropylmalate <=> 2-Isopropylmaleate + H2O (R03968, EC 4.2.1.33). Catalysed by 3-isopropylmalate/(R)-2-methylmalate dehydratase large subunit: leuC (R3I40_03540); 3-isopropylmalate/(R)-2-methylmalate dehydratase small subunit: leuD (R3I40_03545). Then: (2R,3S)-3-Isopropylmalate <=> 2-Isopropylmaleate + H2O (R04001, EC 4.2.1.33). Catalysed by 3-isopropylmalate/(R)-2-methylmalate dehydratase large subunit: leuC; 3-isopropylmalate/(R)-2-methylmalate dehydratase small subunit: leuD.
3. (2R,3S)-3-Isopropylmalate <=> 4-Methyl-2-oxopentanoate. (2R,3S)-3-Isopropylmalate + NAD+ <=> (2S)-2-Isopropyl-3-oxosuccinate + NADH + H+ (R04426, EC 1.1.1.85). Catalysed by 3-isopropylmalate dehydrogenase: R3I40_03465. Then: 4-Methyl-2-oxopentanoate + CO2 <=> (2S)-2-Isopropyl-3-oxosuccinate (R01652). Non-enzymatic.

## dTDP-L-Rha biosynthesis, Glc-1P => dTDP-L-Rha (module M00793, complete in this genome)
1. D-Glucose 1-phosphate <=> dTDP-glucose. dTTP + D-Glucose 1-phosphate <=> Diphosphate + dTDP-glucose (R02328, EC 2.7.7.24). Catalysed by glucose-1-phosphate thymidylyltransferase: rfbA (R3I40_08940).
2. dTDP-glucose <=> dTDP-4-oxo-6-deoxy-D-glucose. dTDP-glucose <=> dTDP-4-oxo-6-deoxy-D-glucose + H2O (R06513, EC 4.2.1.46). Catalysed by dTDP-glucose 4,6-dehydratase: rfbB (R3I40_08935).
3. dTDP-4-oxo-6-deoxy-D-glucose <=> dTDP-4-dehydro-beta-L-rhamnose (R06514, EC 5.1.3.13). Catalysed by dTDP-4-dehydrorhamnose 3,5-epimerase/reductase: R3I40_08930.
4. dTDP-4-dehydro-beta-L-rhamnose <=> dTDP-L-rhamnose. dTDP-L-rhamnose + NADP+ <=> dTDP-4-dehydro-beta-L-rhamnose + NADPH + H+ (R02777, EC 1.1.1.133). Catalysed by dTDP-4-dehydrorhamnose 3,5-epimerase/reductase: R3I40_08930.

## Lipoic acid biosynthesis, plants and bacteria, octanoyl-ACP => dihydrolipoyl-E2/H (module M00881, complete in this genome)
1. Octanoyl-[acp] <=> [Lipoyl-carrier protein E2]-N6-octanoyl-L-lysine. Octanoyl-[acp] + Lipoyl-carrier protein E2 <=> [Lipoyl-carrier protein E2]-N6-octanoyl-L-lysine + Acyl-carrier protein (R12427, EC 2.3.1.181). Catalysed by lipoyl(octanoyl) transferase: lipB (R3I40_05245).
2. [Lipoyl-carrier protein E2]-N6-octanoyl-L-lysine <=> Enzyme N6-(dihydrolipoyl)lysine. [Lipoyl-carrier protein E2]-N6-octanoyl-L-lysine + [Fe-S] cluster scaffold protein carrying a [4Fe-4S]2+ cluster + 2 S-Adenosyl-L-methionine + 2 Reduced [2Fe-2S] ferredoxin + 8 H+ <=> Enzyme N6-(dihydrolipoyl)lysine + [Fe-S] cluster scaffold protein + 2 Hydrogen sulfide + 4 Fe2+ + 2 L-Methionine + 2 5'-Deoxyadenosine + 2 Oxidized [2Fe-2S] ferredoxin (R12423, EC 2.8.1.8). Catalysed by lipoyl synthase: lipA (R3I40_05250).
3. From the substrate of step 1: Octanoyl-[acp] <=> [Glycine cleavage system H]-N6-octanoyl-L-lysine. Octanoyl-[acp] + Glycine cleavage system H <=> [Glycine cleavage system H]-N6-octanoyl-L-lysine + Acyl-carrier protein (R12428, EC 2.3.1.181). Catalysed by lipoyl(octanoyl) transferase: lipB.
4. [Glycine cleavage system H]-N6-octanoyl-L-lysine <=> Dihydrolipoylprotein. [Glycine cleavage system H]-N6-octanoyl-L-lysine + [Fe-S] cluster scaffold protein carrying a [4Fe-4S]2+ cluster + 2 S-Adenosyl-L-methionine + 2 Reduced [2Fe-2S] ferredoxin + 8 H+ <=> Dihydrolipoylprotein + [Fe-S] cluster scaffold protein + 2 Hydrogen sulfide + 4 Fe2+ + 2 L-Methionine + 2 5'-Deoxyadenosine + 2 Oxidized [2Fe-2S] ferredoxin (R12424, EC 2.8.1.8). Catalysed by lipoyl synthase: lipA.

## Thiamine salvage pathway, HMP/HET => TMP (module M00899, complete in this genome)
1. 5-(2-Hydroxyethyl)-4-methylthiazole <=> 4-Methyl-5-(2-phosphooxyethyl)thiazole. ATP + 5-(2-Hydroxyethyl)-4-methylthiazole <=> ADP + 4-Methyl-5-(2-phosphooxyethyl)thiazole (R04448, EC 2.7.1.50). Catalysed by hydroxyethylthiazole kinase: thiM (R3I40_08480).
2. New starting compound: 4-Amino-5-hydroxymethyl-2-methylpyrimidine <=> 4-Amino-2-methyl-5-(phosphooxymethyl)pyrimidine. ATP + 4-Amino-5-hydroxymethyl-2-methylpyrimidine <=> ADP + 4-Amino-2-methyl-5-(phosphooxymethyl)pyrimidine (R03471, EC 2.7.1.49). Catalysed by hydroxymethylpyrimidine/phosphomethylpyrimidine kinase: thiD (R3I40_08470).
3. 4-Amino-2-methyl-5-(phosphooxymethyl)pyrimidine <=> 4-Amino-5-hydroxymethyl-2-methylpyrimidine diphosphate. ATP + 4-Amino-2-methyl-5-(phosphooxymethyl)pyrimidine <=> ADP + 4-Amino-5-hydroxymethyl-2-methylpyrimidine diphosphate (R04509, EC 2.7.4.7). Catalysed by hydroxymethylpyrimidine/phosphomethylpyrimidine kinase: thiD.
